# Cardiolipin Biosynthesis CL(8:0/11:0/13:0/i-18:0) (SMP0304423)

Organism: Mus musculus
Category: Metabolite Pathway / Metabolic

## Summary
Cardiolipin (CL) is an important component of the inner mitochondrial membrane where it constitutes about 20% of the total lipid composition. It is essential for the optimal function of numerous enzymes that are involved in mitochondrial energy metabolism (Wikipedia). Cardiolipin biosynthesis occurs mainly in the mitochondria, but there also exists an alternative synthesis route for CDP-diacylglycerol that takes place in the endoplasmic reticulum. This second route may supplement this pathway. All membrane-localized enzymes are coloured dark green in the image. First, dihydroxyacetone phosphate (or glycerone phosphate) from glycolysis is used by the cytosolic enzyme glycerol-3-phosphate dehydrogenase [NAD(+)] to synthesize sn-glycerol 3-phosphate. Second, the mitochondrial outer membrane enzyme glycerol-3-phosphate acyltransferase esterifies an acyl-group to the sn-1 position of sn-glycerol 3-phosphate to form 1-acyl-sn-glycerol 3-phosphate (lysophosphatidic acid or LPA). Third, the enzyme 1-acyl-sn-glycerol-3-phosphate acyltransferase converts LPA into phosphatidic acid (PA or 1,2-diacyl-sn-glycerol 3-phosphate) by esterifying an acyl-group to the sn-2 position of the glycerol backbone. PA is then transferred to the inner mitochondrial membrane to continue cardiolipin synthesis. Fourth, magnesium-dependent phosphatidate cytidylyltransferase catalyzes the conversion of PA into CDP-diacylglycerol. Fifth, CDP-diacylglycerol--glycerol-3-phosphate 3-phosphatidyltransferase synthesizes phosphatidylglycerophosphate (PGP). Sixth, phosphatidylglycerophosphatase and protein-tyrosine phosphatase dephosphorylates PGP to form phosphatidylglycerol (PG). Last, cardiolipin synthase catalyzes the synthesis of cardiolipin by transferring a phosphatidyl group from a second CDP-diacylglycerol to PG. It requires a divalent metal cation cofactor.

## Proteins
Glycerol-3-phosphate dehydrogenase [NAD(+)], cytoplasmic (Gpd1, P13707); Glycerol-3-phosphate dehydrogenase [NAD(+)], cytoplasmic (Gpd1, Q5DTS5); 1-Acyl-sn-glycerol-3-phosphate acyltransferase epsilon (Agpat5, Q9D1E8); 1-acyl-sn-glycerol-3-phosphate acyltransferase epsilon (Agpat5, Q8CGN6); Phosphatidate cytidylyltransferase 2 (Cds2, Q99L43); Phosphatidate cytidylyltransferase 2 (Cds2, Q6NSU1); CDP-diacylglycerol--glycerol-3-phosphate 3-phosphatidyltransferase, mitochondrial (Pgs1, Q8BHF7); CDP-diacylglycerol--glycerol-3-phosphate 3-phosphatidyltransferase, mitochondrial (Pgs1, Q8R4R7); Phosphatidylglycerophosphatase and protein-tyrosine phosphatase 1 (Ptpmt1, Q66GT5); Phosphatidylglycerophosphatase and protein-tyrosine phosphatase 1 (Ptpmt1, Q9D622); Glycerol-3-phosphate acyltransferase; Cardiolipin synthase

## Genes in the diagram
Gpam, Crls1

## Metabolites
Coenzyme A; Cytidine monophosphate; Cytidine triphosphate; Dihydroxyacetone phosphate; Glycerol 3-phosphate; Hydrogen Ion; LysoPA(8:0/0:0); NAD; NADH; Octanoyl-CoA; PG(16:0/16:0); Phosphate; Pyrophosphate; Undecanoyl-CoA; Water

## Reactions among these elements
1. Dihydroxyacetone phosphate + NADH => Glycerol 3-phosphate + NAD; enzyme: Glycerol-3-phosphate dehydrogenase [NAD(+)], cytoplasmic (Gpd1)
2. Octanoyl-CoA + Glycerol 3-phosphate => Coenzyme A + LysoPA(8:0/0:0); enzyme: Glycerol-3-phosphate acyltransferase (Gpam)

## References
PMID 3027100, PMID 3755721, PMID 3015943, PMID 1721057, PMID 16682971, PMID 16141072